One subsystem of Oscillatoria_formosa_PCC_6407_net_KBase_model (jackmeersman/ComputationalBiologyResearch), a genome-scale metabolic model of Kamptonema formosum PCC 6407: 18 reactions and 23 genes.
The model file names no subsystems; reactions are grouped by the subsystem or pathway that their identifiers have in BiGG, VMH, KEGG or MetaCyc, so a group may be only a fragment of its pathway.

1. rxn04673, EC 2.5.1.-
   1-4-Dihydroxy-2-naphthoate + Phytyl diphosphate => CO2 + PPi + 2 H+ + Demethylphylloquinone  (cytosol_0)
   Genes: kb|g.32187.CDS.5020

2. rxn04674, EC 2.1.1.163
   S-Adenosyl-L-methionine + Demethylphylloquinone => S-Adenosyl-homocysteine + H+ + Vitamin K1  (cytosol_0)
   Genes: kb|g.32187.CDS.4703

3. solanesyl-diphosphate:4-hydroxybenzoate nonaprenyltransferase, EC 2.5.1.39
   4-Hydroxybenzoate + Solanesyl diphosphate <=> PPi + H+ + Nonaprenyl-4-hydroxybenzoate  (cytosol_0)
   Genes: kb|g.32187.CDS.4382

4. rxn03397_c0, EC 2.1.1.201
   S-Adenosyl-L-methionine + 2-Octaprenyl-6-methoxy-1,4-benzoquinone => S-Adenosyl-homocysteine + H+ + 2-Octaprenyl-3-methyl-6-methoxy-1,4-benzoquinone  (cytosol_0)
   Genes: kb|g.32187.CDS.4703

5. 2 Octaprenyl 3 methyl 6 methoxy 1 4 benzoquinone NADPH2 oxygen oxidoreductase, EC 1.14.13.-
   H+ + 2-Octaprenyl-3-methyl-6-methoxy-1,4-benzoquinone + NADPH + O2 => 2-Octaprenyl-3-methyl-5-hydroxy-6-methoxy-1,4-benzoquinone + H2O + NADP  (cytosol_0)
   Genes: unknown gene

6. 3-demethylubiquinone-9 3-o-methyltransferase, EC 2.1.1.64
   2-Octaprenyl-3-methyl-5-hydroxy-6-methoxy-1,4-benzoquinone + S-Adenosyl-L-methionine => Ubiquinone-8 + S-Adenosyl-homocysteine + H+  (cytosol_0)
   Genes: unknown gene

7. L-Tyrosine:2-oxoglutarate aminotransferase, EC 2.6.1.1, 2.6.1.5, 2.6.1.57
   2-Oxoglutarate + L-Tyrosine <=> L-Glutamate + p-hydroxyphenylpyruvate  (cytosol_0)
   Genes: ((kb|g.32187.CDS.2764 or kb|g.32187.CDS.2334 or kb|g.32187.CDS.893 or kb|g.32187.CDS.5438 or kb|g.32187.CDS.2461)) or ((kb|g.32187.CDS.3269))

8. 4 Hydroxyphenylpyruvate oxygen oxidoreductase hydroxylating decarboxylating, EC 1.13.11.27
   O2 + p-hydroxyphenylpyruvate <=> CO2 + Homogentisate  (cytosol_0)
   Genes: ((kb|g.32187.CDS.5779)) or ((kb|g.32187.CDS.5779))

9. all trans octaprenyl diphosphate 4 hydroxybenzoate 3 octaprenyltransferase, EC 2.5.1.-, 2.5.1.39
   4-Hydroxybenzoate + Farnesylfarnesylgeraniol => PPi + H+ + 3-Octaprenyl-4-hydroxybenzoate  (cytosol_0)
   Genes: kb|g.32187.CDS.4382

10. 3 octaprenyl 4 hydroxybenzoate carboxy lyase, EC 4.1.1.-
   H+ + 3-Octaprenyl-4-hydroxybenzoate => CO2 + 2-Octaprenylphenol  (cytosol_0)
   Genes: ((kb|g.32187.CDS.5006)) or ((kb|g.32187.CDS.2951))

11. rxn03394, EC 1.14.13.-
   NADPH + O2 + H+ + 2-Octaprenylphenol => H2O + NADP + 2-Octaprenyl-6-hydroxyphenol  (cytosol_0)
   Genes: kb|g.32187.CDS.99 or kb|g.32187.CDS.2045 or kb|g.32187.CDS.2832 or kb|g.32187.CDS.263 or kb|g.32187.CDS.3891

12. S adenosyl L methionine 3 all trans octaprenylbenzene 1 2 diol 2 O methyltransferase, EC 2.1.1.222
   S-Adenosyl-L-methionine + 2-Octaprenyl-6-hydroxyphenol => H+ + S-Adenosyl-homocysteine + 2-Octaprenyl-6-methoxyphenol  (cytosol_0)
   Genes: unknown gene

13. Chorismate hydroxymutase, EC 5.4.4.2, 5.4.99.6
   Chorismate <=> Isochorismate  (cytosol_0)
   Genes: ((kb|g.32187.CDS.5763)) or ((kb|g.32187.CDS.5763))

14. 2 succinyl 5 enolpyruvyl 6 hydroxy 3 cyclohexene 1 carboxylate synthase, EC 2.2.1.9
   2-Oxoglutarate + H+ + Isochorismate => CO2 + 2-Succinyl-5-enolpyruvyl-6-hydroxy-3-cyclohexene-1-carboxylate  (cytosol_0)
   Genes: kb|g.32187.CDS.5922

15. 2-succinyl-6-hydroxy-2,4-cyclohexadiene-1-carboxylate synthase, EC 4.2.99.20
   2-Succinyl-5-enolpyruvyl-6-hydroxy-3-cyclohexene-1-carboxylate => Pyruvate + SHCHC  (cytosol_0)
   Genes: kb|g.32187.CDS.5326

16. 1R 6R 6 hydroxy 2 succinylcyclohexa 2 4 diene 1 carboxylate hydrolyase 2 succinylbenzoate forming, EC 4.2.1.113
   SHCHC => H2O + Succinylbenzoate  (cytosol_0)
   Genes: kb|g.32187.CDS.5581

17. O-Succinylbenzoate:CoA ligase (AMP-forming), EC 6.2.1.26
   ATP + CoA + Succinylbenzoate => PPi + AMP + H+ + Succinylbenzoyl-CoA  (cytosol_0)
   Genes: kb|g.32187.CDS.5564

18. 4 2 carboxyphenyl 4 oxobutanoyl CoA dehydratase cyclizing, EC 4.1.3.36
   H+ + Succinylbenzoyl-CoA => H2O + 1,4-Dihydroxy-2-naphthoyl-CoA  (cytosol_0)
   Genes: kb|g.32187.CDS.5376

Genes: kb|g.32187.CDS.5020, kb|g.32187.CDS.4382, kb|g.32187.CDS.4703, kb|g.32187.CDS.5326, kb|g.32187.CDS.2764, kb|g.32187.CDS.2334, kb|g.32187.CDS.893, kb|g.32187.CDS.5438, kb|g.32187.CDS.2461, kb|g.32187.CDS.3269, kb|g.32187.CDS.5779, kb|g.32187.CDS.5006, kb|g.32187.CDS.2951, kb|g.32187.CDS.5922, kb|g.32187.CDS.5376, kb|g.32187.CDS.99, kb|g.32187.CDS.2045, kb|g.32187.CDS.2832, kb|g.32187.CDS.263, kb|g.32187.CDS.3891, kb|g.32187.CDS.5564, kb|g.32187.CDS.5763, kb|g.32187.CDS.5581

Subsystem: Ubiquinone and other terpenoid-quinone biosynthesis